dopamine degradation in an organism or community that the file does not name
Subsystem of filtered-Reactions.tbl (DriesClose/Validation-PaRMMoSaHN), a genome-scale metabolic model of an organism or community that the file does not name. It holds 42 reactions and 4 genes.

1. 2,5-dioxopentanoate:NADP+ 5-oxidoreductase, EC 1.2.1.3, 1.1.1.70
   H2O + NADP + 2,5-Dioxopentanoate <-> 2 H+ + 2-Oxoglutarate + NADPH  (cytosol)
   Genes: KDHFCO_12640
   KEGG R00264; MetaNetX MNXR106443

2. Acetaldehyde:NAD+ oxidoreductase, EC 1.2.1.3, 1.1.1.70
   H2O + NAD + Acetaldehyde -> 2 H+ + NADH + Acetate  (cytosol)
   Genes: KDHFCO_12640
   KEGG R00710; MetaNetX MNXR95749

3. 3-aminopropanal:NAD+ oxidoreductase, EC 1.2.1.3, 1.1.1.70
   2 H+ + NADH + beta-Alanine <-> H2O + NAD + 3-Aminopropanal  (cytosol)
   Genes: KDHFCO_12640
   KEGG R00904; MetaNetX MNXR95748

4. D-Glyceraldehyde:NAD+ oxidoreductase, EC 1.2.1.3, 1.1.1.70
   H2O + NAD + D-Glyceraldehyde -> 2 H+ + NADH + Glycerate  (cytosol)
   Genes: KDHFCO_12640
   KEGG R01752; MetaNetX MNXR100310

5. 4-Aminobutyraldehyde:NAD+ oxidoreductase, EC 1.2.1.3, 1.1.1.70
   H2O + NADP + 4-Aminobutanal -> 2 H+ + NADPH + GABA  (cytosol)
   Genes: KDHFCO_12640
   KEGG R01986; MetaNetX MNXR94991

6. Tryptamine:oxygen oxidoreductase(deaminating)(flavin-containing), EC 1.4.3.4, 1.4.3.9
   H2O + O2 + Tryptamine -> NH3 + H2O2 + Indoleacetaldehyde  (cytosol)
   Genes: KDHFCO_01180 or KDHFCO_08345 or KDHFCO_08350
   KEGG R02173; MetaNetX MNXR104952

7. Indole-3-acetaldehyde:NAD+ oxidoreductase, EC 1.2.1.3, 1.1.1.70
   H2O + NAD + Indoleacetaldehyde <-> 2 H+ + NADH + Indoleacetate  (cytosol)
   Genes: KDHFCO_12640
   KEGG R02678; MetaNetX MNXR95744

8. Tyramine:oxygen oxidoreductase(deaminating)(flavin-containing), EC 1.4.3.4, 1.4.3.9
   H2O + O2 + Tyramine -> NH3 + H2O2 + 4-Hydroxyphenylacetaldehyde  (cytosol)
   Genes: KDHFCO_01180 or KDHFCO_08345 or KDHFCO_08350
   KEGG R02382; MetaNetX MNXR104996

9. Aminoacetone:oxygen oxidoreductase(deaminating)(flavin-containing), EC 1.4.3.4, 1.4.3.9
   H2O + O2 + Aminoacetone -> NH3 + H2O2 + 2-Oxopropanal  (cytosol)
   Genes: KDHFCO_01180 or KDHFCO_08345 or KDHFCO_08350
   KEGG R02529; MetaNetX MNXR95149

10. ALDEHYDE DEHYDROGENASE, EC 1.2.1.3, 1.1.1.70
   H2O + NAD + 2-Oxopropanal -> 2 H+ + Pyruvate + NADH  (cytosol)
   Genes: KDHFCO_12640

11. 4-[(1R)-2-Amino-1-hydroxyethyl]-1,2-benzenediol:oxygen oxidoreductase(deaminating)(flavin-containing), EC 1.4.3.4, 1.4.3.9
   H2O + O2 + Arterenol -> NH3 + H2O2 + 3,4-Dihydroxymandelaldehyde  (cytosol)
   Genes: KDHFCO_01180 or KDHFCO_08345 or KDHFCO_08350
   KEGG R02532; MetaNetX MNXR94988

12. 3,4-Dihydroxymandelaldehyde:NAD+ oxidoreductase, EC 1.2.1.3, 1.1.1.70
   H2O + NAD + 3,4-Dihydroxymandelaldehyde <-> 2 H+ + NADH + Dihydroxymandelic acid  (cytosol)
   Genes: KDHFCO_12640
   KEGG R04882; MetaNetX MNXR109188

13. 4-aminobutanal:NAD+ 1-oxidoreductase, EC 1.2.1.3, 1.1.1.70
   H2O + NAD + 4-Aminobutanal -> 2 H+ + NADH + GABA  (cytosol)
   Genes: KDHFCO_12640
   KEGG R02549; MetaNetX MNXR95191

14. Phenethylamine:oxygen oxidoreductase (deaminating), EC 1.4.3.4, 1.4.3.9
   H2O + O2 + Phenethylamine -> NH3 + H2O2 + alpha-Tolualdehyde  (cytosol)
   Genes: KDHFCO_01180 or KDHFCO_08345 or KDHFCO_08350
   KEGG R02613; MetaNetX MNXR102461

15. 5-Hydroxytryptamine:oxygen oxidoreductase(deaminating)(flavin-containing), EC 1.4.3.4, 1.4.3.9
   H2O + O2 + Serotonin -> NH3 + H2O2 + 5-Hydroxyindoleacetaldehyde  (cytosol)
   Genes: KDHFCO_01180 or KDHFCO_08345 or KDHFCO_08350
   KEGG R02908; MetaNetX MNXR95082

16. 5-Hydroxyindoleacetaldehyde:NAD+ oxidoreductase, EC 1.2.1.3, 1.1.1.70
   H2O + NAD + 5-Hydroxyindoleacetaldehyde <-> 2 H+ + NADH + 5-Hydroxyindoleacetate  (cytosol)
   Genes: KDHFCO_12640
   KEGG R04903; MetaNetX MNXR109205

17. 4-[(1R)-1-Hydroxy-2-(methylamino)ethyl]-1,2-benzenediol:oxygen oxidoreductase(deaminating)(flavin-containing), EC 1.4.3.4, 1.4.3.9
   H2O + O2 + L-Adrenaline -> H2O2 + Methanamine + 3,4-Dihydroxymandelaldehyde  (cytosol)
   Genes: KDHFCO_01180 or KDHFCO_08345 or KDHFCO_08350
   KEGG R02919; MetaNetX MNXR107825

18. 2-Propyn-1-al:NAD+ oxidoreductase, EC 1.2.1.3, 1.1.1.70
   H2O + NAD + 2-Propyn-1-al <-> 2 H+ + NADH + Propynoate  (cytosol)
   Genes: KDHFCO_12640
   KEGG R02940; MetaNetX MNXR107839

19. D-Glucuronolactone:NAD+ oxidoreductase, EC 1.2.1.3, 1.1.1.70
   2 H2O + NAD + Glucurone -> 3 H+ + NADH + D-Glucarate  (cytosol)
   Genes: KDHFCO_12640
   KEGG R02957; MetaNetX MNXR95753

20. 4-Trimethylammoniobutanal:NAD+ 1-oxidoreductase, EC 1.2.1.3, 1.1.1.70
   H2O + NAD + 4-Trimethylammoniobutanal <-> 2 H+ + NADH + gamma-butyrobetaine  (cytosol)
   Genes: KDHFCO_12640
   KEGG R03283; MetaNetX MNXR108074

21. (S)-Methylmalonate semialdehyde:NAD+ oxidoreductase, EC 1.2.1.3, 1.1.1.70
   H2O + NAD + 3-Oxo-2-methylpropanoate <-> 2 H+ + NADH + Methylmalonate  (cytosol)
   Genes: KDHFCO_12640

22. N-Acetylputrescine:oxygen oxidoreductase(deaminating)(flavin-containing), EC 1.4.3.4, 1.4.3.9
   H2O + O2 + N-Acetylputrescine -> NH3 + H2O2 + N4-Acetylaminobutanal  (cytosol)
   Genes: KDHFCO_01180 or KDHFCO_08345 or KDHFCO_08350
   KEGG R04025; MetaNetX MNXR95900

23. N4-Acetylaminobutanal:NAD+ oxidoreductase, EC 1.2.1.3, 1.1.1.70
   H2O + NAD + N4-Acetylaminobutanal <-> 2 H+ + NADH + 4-Acetamidobutanoate  (cytosol)
   Genes: KDHFCO_12640
   KEGG R05050; MetaNetX MNXR101805

24. Imidazole acetaldehyde:NAD+ oxidoreductase, EC 1.2.1.3, 1.1.1.70
   H2O + NAD + Imidazole acetaldehyde <-> 2 H+ + NADH + 4-Imidazoleacetate  (cytosol)
   Genes: KDHFCO_12640
   KEGG R04065; MetaNetX MNXR95745

25. 4-(2-Aminoethyl)-1,2-benzenediol:oxygen oxidoreductase(deaminating)(flavin-containing), EC 1.4.3.4, 1.4.3.9
   H2O + O2 + Dopamine -> NH3 + H2O2 + Protocatechuatealdehyde  (cytosol)
   Genes: KDHFCO_01180 or KDHFCO_08345 or KDHFCO_08350
   KEGG R04300; MetaNetX MNXR94989

26. 3,4-Dihydroxyphenylacetaldehyde:NAD+ oxidoreductase, EC 1.2.1.3, 1.1.1.70
   H2O + NAD + Protocatechuatealdehyde <-> 2 H+ + NADH + Homoprotocatechuate  (cytosol)
   Genes: KDHFCO_12640
   KEGG R03300; MetaNetX MNXR94831

27. 3alpha,7alpha-Dihydroxy-5beta-cholestan-26-al:NAD+ oxidoreductase, EC 1.2.1.3, 1.1.1.70
   H2O + NAD + 3alpha,7alpha-Dihydroxy-5beta-cholestan-26-al <-> 2 H+ + NADH + 3alpha,7alpha-Dihydroxy-5beta-cholestanate  (cytosol)
   Genes: KDHFCO_12640
   KEGG R04506; MetaNetX MNXR108934

28. N-Methylhistamine:oxygen oxidoreductase (deaminating) (copper-containing), EC 1.4.3.4, 1.4.3.9
   H2O + O2 + 3-Methylhistamine -> NH3 + H2O2 + Methylimidazoleacetaldehyde  (cytosol)
   Genes: KDHFCO_01180 or KDHFCO_08345 or KDHFCO_08350
   KEGG R04674; MetaNetX MNXR109037

29. 3-Methoxytyramine:oxygen oxidoreductase (deaminating) (copper-containing), EC 1.4.3.4, 1.4.3.9
   H2O + O2 + 3-Methoxytyramine -> NH3 + H2O2 + 3-Methoxy-4-hydroxyphenylacetaldehyde  (cytosol)
   Genes: KDHFCO_01180 or KDHFCO_08345 or KDHFCO_08350
   KEGG R04890; MetaNetX MNXR94931

30. L-Normetanephrine:oxygen oxidoreductase (deaminating) (copper-containing), EC 1.4.3.4, 1.4.3.9
   H2O + O2 + L-Normetanephrine -> NH3 + H2O2 + 3-Methoxy-4-hydroxyphenylglycolaldehyde  (cytosol)
   Genes: KDHFCO_01180 or KDHFCO_08345 or KDHFCO_08350
   KEGG R04893; MetaNetX MNXR109198

31. 3-Methoxy-4-hydroxyphenylglycolaldehyde:NAD+ oxidoreductase, EC 1.2.1.3, 1.1.1.70
   H2O + NAD + 3-Methoxy-4-hydroxyphenylglycolaldehyde <-> 2 H+ + NADH + Vanillylmandelic acid  (cytosol)
   Genes: KDHFCO_12640
   KEGG R04891; MetaNetX MNXR109196

32. L-Metanephrine:oxygen oxidoreductase (deaminating) (flavin-containing), EC 1.4.3.4, 1.4.3.9
   H2O + O2 + L-Metanephrine -> H2O2 + Methanamine + 3-Methoxy-4-hydroxyphenylglycolaldehyde  (cytosol)
   Genes: KDHFCO_01180 or KDHFCO_08345 or KDHFCO_08350
   KEGG R04894; MetaNetX MNXR109199

33. 3-Hydroxykynurenamine:oxygen oxidoreductase(deaminating)(flavin-containing), EC 1.4.3.4, 1.4.3.9
   O2 + 3-Hydroxykynurenamine -> NH3 + H2O2 + Quinoline-4,8-diol  (cytosol)
   Genes: KDHFCO_01180 or KDHFCO_08345 or KDHFCO_08350
   KEGG R04907; MetaNetX MNXR94907

34. 5-Hydroxykynurenamine:oxygen oxidoreductase(deaminating)(flavin-containing), EC 1.4.3.4, 1.4.3.9
   O2 + 5-Hydroxykynurenamine -> NH3 + H2O2 + Quinoline-4,6-diol  (cytosol)
   Genes: KDHFCO_01180 or KDHFCO_08345 or KDHFCO_08350

35. Chloroacetaldehyde:NAD+ oxidoreductase, EC 1.2.1.3, 1.1.1.70
   H2O + NAD + 2-Chloroethanal <-> 2 H+ + NADH + Chloroacetic acid  (cytosol)
   Genes: KDHFCO_12640
   KEGG R05286; MetaNetX MNXR109457

36. Aldehyde:NAD+ oxidoreductase, EC 1.2.1.3, 1.1.1.70
   H2O + NAD + Perillaldehyde <-> 2 H+ + NADH + Perillic acid  (cytosol)
   Genes: KDHFCO_12640
   KEGG R06366; MetaNetX MNXR110183

37. 1-octanal dehydrogenase (NAD+), EC 1.2.1.3, 1.1.1.70
   H2O + NAD + octanal <-> 2 H+ + NADH + octanoate  (cytosol)
   Genes: KDHFCO_12640
   MetaNetX MNXR95760

38. didemethylcitalopram:oxygen oxidoreductase(deaminating)(flavin-containing), EC 1.4.3.4, 1.4.3.9
   H2O + O2 + Didemethylcitalopram -> NH3 + H2O2 + Citalopram aldehyde  (cytosol)
   Genes: KDHFCO_01180 or KDHFCO_08345 or KDHFCO_08350
   KEGG R08348; MetaNetX MNXR97217

39. Citalopram:oxygen oxidoreductase(deaminating)(flavin-containing), EC 1.4.3.4, 1.4.3.9
   H2O + O2 + Citalopram -> H2O2 + Citalopram aldehyde + (CH3)2NH  (cytosol)
   Genes: KDHFCO_01180 or KDHFCO_08345 or KDHFCO_08350
   KEGG R08346; MetaNetX MNXR111897

40. Demethylcitalopram:oxygen oxidoreductase(deaminating)(flavin-containing), EC 1.4.3.4, 1.4.3.9
   H2O + O2 + Demethylcitalopram -> H2O2 + Methanamine + Citalopram aldehyde  (cytosol)
   Genes: KDHFCO_01180 or KDHFCO_08345 or KDHFCO_08350
   KEGG R08347; MetaNetX MNXR111898

41. aldehyde dehydrogenase, putative / antiquitin, putative, EC 1.2.1.3, 1.1.1.70
   H2O + NADP + Acetaldehyde -> 2 H+ + NADPH + Acetate  (cytosol)
   Genes: KDHFCO_12640

42. 3-Butyn-1-al:NAD+ oxidoreductase, EC 1.2.1.3, 1.1.1.70
   H2O + NAD + 3-Butyn-1-al <-> 2 H+ + NADH + 3-Butynoate  (cytosol)
   Genes: KDHFCO_12640

Genes: KDHFCO_12640, KDHFCO_01180, KDHFCO_08345, KDHFCO_08350